Skeletal Muscle ['T1(81414)'] (ACabbia/tissueModels-distance): Fatty acid oxidation (part 3 of 3)
Organism: an organism or community that the file does not name
433 reactions and 64 genes.
The model file names no subsystems; reactions are grouped by the subsystem or pathway that their identifiers have in BiGG, VMH, KEGG or MetaCyc, so a group may be only a fragment of its pathway.

reaction | equation | compartment | EC | gene rule | PMID
fatty acid beta oxidation(C22:5-->C20:4)x | 2,7,10,13,16-docosapentenoylcoa + coenzyme A(4-) + H2O + NAD(1-) -> acetyl-CoA(4-) + 5,8,11,14-eicosatetraenoylcoa + H+ + NADH(2-) | peroxisome | - | HGNC:3247 and HGNC:5213 and HGNC:82 | -
fatty acid beta oxidation(C20:4-->C20:5)x | 5,8,11,14-eicosatetraenoylcoa + dioxygen -> 2,5,8,11,14-eicosapentaenoylcoa + hydrogen peroxide | peroxisome | - | HGNC:119 | -
fatty acid beta oxidation(C20:5-->C18:4)x | coenzyme A(4-) + 2,5,8,11,14-eicosapentaenoylcoa + H2O + NAD(1-) -> 3,6,9,12-octadecatetraenoylcoa + acetyl-CoA(4-) + H+ + NADH(2-) | peroxisome | - | HGNC:3247 and HGNC:5213 and HGNC:82 | -
isomerization(C18:4)x | 3,6,9,12-octadecatetraenoylcoa -> 2,6,9,12-octadecatetraenoylcoa | peroxisome | - | HGNC:14601 or HGNC:3247 | -
fatty acid beta oxidation(C18:4-->C16:3)x | 2,6,9,12-octadecatetraenoylcoa + coenzyme A(4-) + H2O + NAD(1-) -> 4,7,10-hexadecatrienoylcoa + acetyl-CoA(4-) + H+ + NADH(2-) | peroxisome | - | HGNC:3247 and HGNC:5213 and HGNC:82 | -
fatty acid beta oxidation(C16:3-->C16:4)x | 4,7,10-hexadecatrienoylcoa + dioxygen -> hydrogen peroxide + 2,4,7,10-hexadecatetraenoylcoa | peroxisome | - | HGNC:119 | -
Beta oxidation of long chain fatty acid | cis-dec-4-enoyl-CoA + coenzyme A(4-) + H2O + NAD(1-) + NADPH(4-) + dioxygen -> acetyl-CoA(4-) + hydrogen peroxide + NADH(2-) + NADP(3-) + octanoyl-CoA(4-) | peroxisome | - | (HGNC:10606 and HGNC:119 and HGNC:2754 and (HGNC:3247 or HGNC:5213)) or (HGNC:119 and HGNC:2754 and (HGNC:3247 or HGNC:5213) and HGNC:82) | -
Beta oxidation of long chain fatty acid | C16:3 fatty acyl-coa, derived from C18:3 + coenzyme A(4-) + H2O + NAD(1-) + NADPH(4-) + dioxygen -> acetyl-CoA(4-) + C14:2 fatty acyl-coa, derived from C18:3 + hydrogen peroxide + NADH(2-) + NADP(3-) | peroxisome | - | (HGNC:10606 and HGNC:119 and HGNC:2754 and (HGNC:3247 or HGNC:5213)) or (HGNC:119 and HGNC:2754 and (HGNC:3247 or HGNC:5213) and HGNC:82) | -
Beta oxidation of long chain fatty acid | C14:2 fatty acyl-coa, derived from C18:3 + coenzyme A(4-) + H2O + NAD(1-) + dioxygen -> acetyl-CoA(4-) + C12:2 fatty acyl-coa, derived from C18:3 + hydrogen peroxide + H+ + NADH(2-) | peroxisome | - | (HGNC:10606 and HGNC:119 and (HGNC:3247 or HGNC:5213)) or (HGNC:119 and (HGNC:3247 or HGNC:5213) and HGNC:82) | -
Beta oxidation of long chain fatty acid | C12:2 fatty acyl-coa, derived from C18:3 + coenzyme A(4-) + H2O + NAD(1-) -> acetyl-CoA(4-) + cis-dec-4-enoyl-CoA + H+ + NADH(2-) | peroxisome | - | (HGNC:10606 and (HGNC:3247 or HGNC:5213)) or ((HGNC:3247 or HGNC:5213) and HGNC:82) | -
Beta oxidation of long chain fatty acid | coenzyme A(4-) + docosa-4,7,10,13,16-pentaenoyl coenzyme A + H2O + NAD(1-) + NADPH(4-) + dioxygen -> acetyl-CoA(4-) + arachidonoyl-CoA(4-) + hydrogen peroxide + NADH(2-) + NADP(3-) | peroxisome | - | (HGNC:10606 and HGNC:119 and HGNC:2754 and (HGNC:3247 or HGNC:5213)) or (HGNC:119 and HGNC:2754 and (HGNC:3247 or HGNC:5213) and HGNC:82) | -
RE2985 | arachidonoyl-CoA(4-) + dioxygen -> 2-trans-cis,cis,cis,cis-4,8,11,14-eicosapentaenoyl-CoA + hydrogen peroxide | peroxisome | - | HGNC:119 or HGNC:120 or HGNC:121 | -
Beta oxidation of long chain fatty acid | arachidonoyl-CoA(4-) + coenzyme A(4-) + H2O + NAD(1-) + dioxygen -> acetyl-CoA(4-) + C18:4 fatty acyl-coa + hydrogen peroxide + H+ + NADH(2-) | peroxisome | - | (HGNC:10606 and HGNC:119 and (HGNC:3247 or HGNC:5213)) or (HGNC:119 and (HGNC:3247 or HGNC:5213) and HGNC:82) | -
Beta oxidation of long chain fatty acid | C18:4 fatty acyl-coa + coenzyme A(4-) + H2O + NAD(1-) -> acetyl-CoA(4-) + C16:3 fatty acyl-coa, derived from C18:3 + H+ + NADH(2-) | peroxisome | - | (HGNC:10606 and (HGNC:3247 or HGNC:5213)) or ((HGNC:3247 or HGNC:5213) and HGNC:82) | -
RE2997 | gamma-linolenoyl-CoA(4-) + dioxygen -> 2E,6Z,9Z,12Z-octadecatetraenoyl-CoA + hydrogen peroxide | peroxisome | - | HGNC:119 or HGNC:120 or HGNC:121 | -
RE2990 | 2E,6Z,9Z,12Z-octadecatetraenoyl-CoA + H2O <-> 3(S)-hydroxy-6Z,9Z,12Z-octadecatrienoyl-CoA | peroxisome | - | HGNC:3247 | -
Beta oxidation of long chain fatty acid | coenzyme A(4-) + H2O + gamma-linolenoyl-CoA(4-) + NAD(1-) + dioxygen -> acetyl-CoA(4-) + C16:3 fatty acyl-coa, derived from C18:3 + hydrogen peroxide + H+ + NADH(2-) | peroxisome | - | (HGNC:10606 and HGNC:119 and (HGNC:3247 or HGNC:5213)) or (HGNC:119 and (HGNC:3247 or HGNC:5213) and HGNC:82) | -
RE2624 | 3alpha,7alpha,12alpha-trihydroxy-5beta-cholestan-26-oyl-CoA <-> (25R)-3alpha,7alpha,12alpha-trihydroxy-5beta-cholestan-26-oyl-CoA(4-) + 4 H+ | peroxisome | - | HGNC:451 | -
RE2986 | trans-2-cis,cis,cis-8,11,14-eicosatetraenoyl-CoA + H2O <-> 3(S)-hydroxy-dihomo-gama-linolenoyl-CoA | peroxisome | - | HGNC:3247 | -
RE3004 | trans-2-cis-8-tetradecadienoyl-CoA + H2O <-> (3S)-3-hydroxy-cis-8-tetradecenoyl-CoA | mitochondrion | - | HGNC:3151 or HGNC:3247 or HGNC:4801 or HGNC:4803 | -
RE3192 | 4(R),8-dimethyl-trans-2-nonenoyl-CoA + H2O <-> 3(S)-hydroxy-4(R),8-dimethyl-nonanoyl-CoA | mitochondrion | - | HGNC:3151 or HGNC:3247 or HGNC:4801 or HGNC:4803 | -
RE3247 | 3alpha,7alpha,12alpha-trihydroxy-5beta-cholestan-26-oyl-CoA + dioxygen -> 3alpha,7alpha,12alpha-trihydroxy-5beta-cholest-24-en-26-oyl-CoA + hydrogen peroxide + 4 H+ | peroxisome | - | HGNC:119 or HGNC:120 or HGNC:121 | -
production of propionylcarnitine | (R)-carnitine + propionyl-CoA(4-) -> coenzyme A(4-) + O-propanoylcarnitine | cytoplasm | - | HGNC:18540 or HGNC:2328 or HGNC:2329 | -
fatty acid alpha oxidation(2-Hydroxyphytanoyl-CoA)(nad)x | H2O + NAD(1-) + 2-hydroxyphytanoyl-CoA(4-) -> formyl-CoA(4-) + 2 H+ + NADH(2-) + pristanic acid | peroxisome | - | HGNC:17856 and HGNC:403 | -
fatty acid beta oxidation(C18:2-->C18:2OH)m | FAD + H2O + linoleoyl-CoA -> 3-hydroxyoctadecadienoylcoa + FADH2(2-) | mitochondrion | - | HGNC:4801 and HGNC:92 | -
transport of 3-hydroxyoctadecadienoyl coa from mitochondria into cytosol | 3-hydroxyoctadecadienoylcoa [mitochondrion] <-> 3-hydroxyoctadecadienoylcoa [cytoplasm] | several | - | HGNC:2690 | -
fatty acid beta oxidation(C22:5-->C22:6)m | docosa-4,7,10,13,16-pentaenoyl coenzyme A + FAD -> 2,4,7,10,13,16-docosahexenoylcoa + FADH2(2-) | mitochondrion | - | HGNC:92 | -
fatty acid beta oxidation(C22:6-->C22:5)m | 2,4,7,10,13,16-docosahexenoylcoa + H+ + NADPH(4-) -> 3,7,10,13,16-docosapentenoylcoa + NADP(3-) | mitochondrion | - | HGNC:2753 | -
isomerization(C22:5)m | 3,7,10,13,16-docosapentenoylcoa -> 2,7,10,13,16-docosapentenoylcoa | mitochondrion | - | HGNC:2703 | -
fatty acid beta oxidation(C22:5-->C22:6)x | docosa-4,7,10,13,16-pentaenoyl coenzyme A + dioxygen -> 2,4,7,10,13,16-docosahexenoylcoa + hydrogen peroxide | peroxisome | - | HGNC:119 | -
fatty acid beta oxidation(C22:6-->C22:7)m | docosahexaenoyl-CoA(4-) + FAD -> 2,4,7,10,13,16,19-docosaheptenoylcoa + FADH2(2-) | mitochondrion | - | HGNC:92 | -
fatty acid beta oxidation(C22:7-->C22:6)m | 2,4,7,10,13,16,19-docosaheptenoylcoa + H+ + NADPH(4-) -> 3,7,10,13,16,19-docosahexenoylcoa + NADP(3-) | mitochondrion | - | HGNC:2753 | -
isomerization(C22:6)m | 3,7,10,13,16,19-docosahexenoylcoa -> 2,7,10,13,16,19-docosahexenoylcoa | mitochondrion | - | HGNC:2703 | -
fatty acid beta oxidation(C22:6-->C20:5)m | 2,7,10,13,16,19-docosahexenoylcoa + coenzyme A(4-) + H2O + NAD(1-) -> acetyl-CoA(4-) + H+ + NADH(2-) + (5Z,8Z,11Z,14Z,17Z)-icosapentaenoyl-CoA(4-) | mitochondrion | - | HGNC:4801 and HGNC:4803 and HGNC:92 | -
fatty acid beta oxidation(C5-->C5OH)m | 3-methylbut-2-enoyl-CoA(4-) + H2O + 4 H+ -> 3-hydroxyisovaleryl-CoA | mitochondrion | - | - | -
transport of 3-hydroxyisovalerylcoa from mitochondria into the cytosol | 3-hydroxyisovaleryl-CoA [mitochondrion] <-> 3-hydroxyisovaleryl-CoA [cytoplasm] | several | - | HGNC:2690 | -
fatty acid omega oxidation(w-OHC16-->C16DC)c | H2O + 2 NAD(1-) + 16-hydroxypalmitate -> H+ + hexadecanedioic acid + 2 NADH(2-) | cytoplasm | - | HGNC:253 and HGNC:403 | -
transport of 2-methylcrotonoyl-CoA into cytosol | 2-methylcrotonoyl-CoA(4-) [mitochondrion] <-> 2-methylcrotonoyl-CoA(4-) [cytoplasm] | several | - | HGNC:2690 | -
transport of (R)-3-hydroxybutanoyl-CoA into cytosol | (R)-3-hydroxybutanoyl-CoA(4-) [mitochondrion] <-> (R)-3-hydroxybutanoyl-CoA(4-) [cytoplasm] | several | - | HGNC:2690 | -
transport of Decanoate (n-C10:0) into the cell by diffusion | decanoate [extracellular space] <-> decanoate [cytoplasm] | several | - | HGNC:10996 | -
transport of Decanoate (n-C10:0) into the E.R. by diffusion | decanoate [cytoplasm] <-> decanoate [endoplasmic reticulum] | several | - | - | -
fatty acid omega oxidation(MC10-->w-OHMC10)er | decanoate + H+ + NADPH(4-) + dioxygen -> H2O + NADP(3-) + w-hydroxydecanoicacid | endoplasmic reticulum | - | HGNC:2645 and HGNC:2646 | -
transport of w-hydroxydecanoic acid by diffusion | w-hydroxydecanoicacid [endoplasmic reticulum] <-> w-hydroxydecanoicacid [cytoplasm] | several | - | - | -
fatty acid omega oxidation(w-OHMC10-->DC10)c | H2O + 2 NAD(1-) + w-hydroxydecanoicacid -> 3 H+ + 2 NADH(2-) + sebacic acid | cytoplasm | - | HGNC:253 and HGNC:403 | -
uptake of docosanoic acid by cells by diffusion | behenate [extracellular space] <-> behenate [cytoplasm] | several | - | - | -
transport of glutaryl-CoA(5-) from mitochondria into cytosol | glutaryl-CoA(5-) [mitochondrion] <-> glutaryl-CoA(5-) [cytoplasm] | several | - | HGNC:2690 | -
transport of (S)-3-Hydroxydecanoyl-CoA from mitochondria into the cytosol | (S)-3-hydroxydecanoyl-CoA(4-) [mitochondrion] <-> (S)-3-hydroxydecanoyl-CoA(4-) [cytoplasm] | several | - | HGNC:2690 | -
transport of Isovaleryl-CoA from mitochondria into cytosol | isovaleryl-CoA(4-) [mitochondrion] -> isovaleryl-CoA(4-) [cytoplasm] | several | - | HGNC:2690 | -
transport of myristoyl carnitine into extra cellular space | O-tetradecanoyl-L-carnitine [cytoplasm] -> O-tetradecanoyl-L-carnitine [extracellular space] | several | - | - | -
Palmitate:CoA ligase (AMP-forming) Fatty acid metabolism EC:6.2.1.3 | ATP(4-) + coenzyme A(4-) + palmitate -> AMP(2-) + palmitoyl-CoA(4-) + diphosphate(3-) | endoplasmic reticulum | 6.2.1.3 | HGNC:10996 or HGNC:16496 or HGNC:16526 or HGNC:24174 or HGNC:3569 or HGNC:3570 or HGNC:3571 | -
EC:6.2.1.3 | ATP(4-) + coenzyme A(4-) + palmitoleate <-> palmitoleoyl-CoA(4-) + AMP(2-) + diphosphate(3-) | endoplasmic reticulum | - | HGNC:10996 or HGNC:16496 or HGNC:16526 or HGNC:24174 or HGNC:3569 or HGNC:3570 or HGNC:3571 | -
Palmitoyl-CoA:L-carnitine O-palmitoyltransferase Fatty acid metabolism EC:2.3.1.21 | palmitoleoyl-CoA(4-) + (R)-carnitine <-> coenzyme A(4-) + O-palmitoleoylcarnitine | endoplasmic reticulum | - | - | -
Palmitoyl-CoA:L-carnitine O-palmitoyltransferase Fatty acid metabolism EC:2.3.1.21 | coenzyme A(4-) + O-palmitoyl-L-carnitine -> (R)-carnitine + palmitoyl-CoA(4-) | endoplasmic reticulum | 2.3.1.21 | - | -
Palmitoyl-CoA:L-carnitine O-palmitoyltransferase Fatty acid metabolism EC:2.3.1.21 | (R)-carnitine + linoleoyl-CoA <-> coenzyme A(4-) + O-linoelaidylcarnitine | endoplasmic reticulum | - | - | -
Palmitoyl-CoA:L-carnitine O-palmitoyltransferase Fatty acid metabolism EC:2.3.1.21 | arachidonoyl-CoA(4-) + (R)-carnitine <-> C20:4 carnitine + coenzyme A(4-) | endoplasmic reticulum | - | - | -
EC:6.2.1.3 | ATP(4-) + coenzyme A(4-) + palmitoleate -> AMP(2-) + (E)-hexadec-2-enoyl-CoA(4-) + diphosphate(3-) | endoplasmic reticulum | - | HGNC:10996 or HGNC:16496 or HGNC:16526 or HGNC:24174 or HGNC:3569 or HGNC:3570 or HGNC:3571 | -
RE3114 | ATP(4-) + coenzyme A(4-) + alpha-linolenate <-> AMP(2-) + alpha-linolenoyl-CoA + diphosphate(3-) | endoplasmic reticulum | - | HGNC:10996 or HGNC:16496 or HGNC:16526 or HGNC:3569 or HGNC:3570 or HGNC:3571 | -
RE3132 | ATP(4-) + coenzyme A(4-) + all-cis-5,8,11,14,17-icosapentaenoate <-> AMP(2-) + diphosphate(3-) + (5Z,8Z,11Z,14Z,17Z)-icosapentaenoyl-CoA(4-) | endoplasmic reticulum | - | HGNC:10996 or HGNC:16496 or HGNC:16526 or HGNC:3569 or HGNC:3570 or HGNC:3571 | -
RE3146 | ATP(4-) + coenzyme A(4-) + (6Z,9Z,12Z,15Z,18Z,21Z)-tetracosahexaenoate <-> AMP(2-) + diphosphate(3-) + (6Z,9Z,12Z,15Z,18Z,21Z)-tetracosahexaenoyl-CoA(4-) | endoplasmic reticulum | - | HGNC:10996 or HGNC:16496 or HGNC:16526 or HGNC:3569 or HGNC:3570 or HGNC:3571 | -
RE3160 | ATP(4-) + coenzyme A(4-) + (6Z,9Z,12Z,15Z,18Z)-tetracosapentaenoate <-> AMP(2-) + diphosphate(3-) + (6Z,9Z,12Z,15Z,18Z)-tetracosapentaenoyl-CoA(4-) | endoplasmic reticulum | - | HGNC:10996 or HGNC:16496 or HGNC:16526 or HGNC:3569 or HGNC:3570 or HGNC:3571 | -
EC:6.2.1.3 | ATP(4-) + coenzyme A(4-) + stearate -> AMP(2-) + diphosphate(3-) + stearoyl-CoA(4-) | endoplasmic reticulum | - | HGNC:10996 or HGNC:16496 or HGNC:16526 or HGNC:24174 or HGNC:3569 or HGNC:3570 or HGNC:3571 | -
EC:6.2.1.3 | ATP(4-) + coenzyme A(4-) + oleate -> AMP(2-) + oleoyl-CoA(4-) + diphosphate(3-) | endoplasmic reticulum | - | HGNC:10996 or HGNC:16496 or HGNC:16526 or HGNC:24174 or HGNC:3569 or HGNC:3570 or HGNC:3571 | -
EC:6.2.1.3 | ATP(4-) + coenzyme A(4-) + linoleate -> AMP(2-) + linoleoyl-CoA + diphosphate(3-) | endoplasmic reticulum | 6.2.1.3 | HGNC:10996 or HGNC:16496 or HGNC:16526 or HGNC:24174 or HGNC:3569 or HGNC:3570 or HGNC:3571 | -
EC:6.2.1.3 | ATP(4-) + coenzyme A(4-) + alpha-linolenate -> AMP(2-) + gamma-linolenoyl-CoA(4-) + diphosphate(3-) | endoplasmic reticulum | - | HGNC:10996 or HGNC:16496 or HGNC:16526 or HGNC:24174 or HGNC:3569 or HGNC:3570 or HGNC:3571 | -
EC:6.2.1.3 | ATP(4-) + coenzyme A(4-) + gamma-linolenate -> AMP(2-) + gamma-linolenoyl-CoA(4-) + diphosphate(3-) | endoplasmic reticulum | - | HGNC:10996 or HGNC:16496 or HGNC:16526 or HGNC:24174 or HGNC:3569 or HGNC:3570 or HGNC:3571 | -
EC:6.2.1.3 | arachidonate + ATP(4-) + coenzyme A(4-) -> AMP(2-) + arachidonoyl-CoA(4-) + diphosphate(3-) | endoplasmic reticulum | 6.2.1.15 | HGNC:10996 or HGNC:16496 or HGNC:16526 or HGNC:24174 or HGNC:3569 or HGNC:3570 or HGNC:3571 | -
fatty acid activation(C16DC)er | ATP(4-) + coenzyme A(4-) + hexadecanedioic acid -> AMP(2-) + 2 H+ + hexadecanedioylcoa + diphosphate(3-) | endoplasmic reticulum | - | HGNC:16526 | -
transport of hexadecanedioyl coa | hexadecanedioylcoa [endoplasmic reticulum] <-> hexadecanedioylcoa [cytoplasm] | several | - | HGNC:2690 | -
transport of hexadecanedioyl coa | hexadecanedioylcoa [endoplasmic reticulum] -> hexadecanedioylcoa [peroxisome] | several | - | HGNC:2690 | -
fatty acid beta oxidation(C16DC-->C14DC)x | coenzyme A(4-) + H2O + hexadecanedioylcoa + NAD(1-) + dioxygen -> acetyl-CoA(4-) + tetradecanedioylcoa + hydrogen peroxide + H+ + NADH(2-) | peroxisome | - | HGNC:119 and HGNC:3247 and HGNC:5213 and HGNC:82 | -
fatty acid beta oxidation(C14DC-->C12DC)x | tetradecanedioylcoa + coenzyme A(4-) + H2O + NAD(1-) + dioxygen -> acetyl-CoA(4-) + dodecanedioylcoa + hydrogen peroxide + H+ + NADH(2-) | peroxisome | - | HGNC:119 and HGNC:3247 and HGNC:5213 and HGNC:82 | -
fatty acid beta oxidation(C12DC-->C10DC)x | dodecanedioylcoa + coenzyme A(4-) + H2O + NAD(1-) + dioxygen -> acetyl-CoA(4-) + hydrogen peroxide + H+ + NADH(2-) + sebacoylcoa | peroxisome | - | HGNC:119 and HGNC:3247 and HGNC:5213 and HGNC:82 | -
fatty acid beta oxidation(C10DC-->C8DC) | coenzyme A(4-) + H2O + NAD(1-) + dioxygen + sebacoylcoa -> acetyl-CoA(4-) + hydrogen peroxide + H+ + NADH(2-) + suberylcoa | peroxisome | - | HGNC:119 and HGNC:3247 and HGNC:5213 and HGNC:82 | -
fatty acid beta oxidation(C8DC-->C6DC)x | coenzyme A(4-) + H2O + NAD(1-) + dioxygen + suberylcoa -> acetyl-CoA(4-) + adipoyl-CoA + hydrogen peroxide + H+ + NADH(2-) | peroxisome | - | HGNC:119 and HGNC:3247 and HGNC:5213 and HGNC:82 | -
fatty acid beta oxidation(C6DC-->C4DC)x | adipoyl-CoA + coenzyme A(4-) + H2O + NAD(1-) + dioxygen -> acetyl-CoA(4-) + hydrogen peroxide + H+ + NADH(2-) + succinyl-CoA(5-) | peroxisome | - | HGNC:119 and HGNC:3247 and HGNC:5213 and HGNC:82 | -
thioesterification of succinyl coa for release into cytosol | H2O + succinyl-CoA(5-) -> coenzyme A(4-) + H+ + succinate(2-) | peroxisome | 3.1.2.3 | HGNC:15919 or HGNC:19748 | -
Palmitoyl-CoA:L-carnitine O-palmitoyltransferase Fatty acid metabolism EC:2.3.1.21 | O-malonylcarnitine + coenzyme A(4-) -> (R)-carnitine + H+ + malonyl-CoA(5-) | peroxisome | - | HGNC:2342 or HGNC:2366 | -
Palmitoyl-CoA:L-carnitine O-palmitoyltransferase Fatty acid metabolism EC:2.3.1.21 | (R)-carnitine + linoleoyl-CoA -> coenzyme A(4-) + O-linoelaidylcarnitine | peroxisome | - | - | -
fatty acid beta xoidation(C12:1-->C10)x | coenzyme A(4-) + trans-dodec-2-enoyl-CoA(4-) + H2O + NAD(1-) -> acetyl-CoA(4-) + decanoyl-CoA(4-) + H+ + NADH(2-) | peroxisome | - | HGNC:3247 and HGNC:5213 and HGNC:82 | -
Beta oxidation of long chain fatty acid | coenzyme A(4-) + decanoyl-CoA(4-) + H2O + NAD(1-) + dioxygen -> acetyl-CoA(4-) + hydrogen peroxide + H+ + NADH(2-) + octanoyl-CoA(4-) | peroxisome | - | (HGNC:10606 and HGNC:119 and (HGNC:3247 or HGNC:5213)) or (HGNC:119 and (HGNC:3247 or HGNC:5213) and HGNC:82) | -
fatty acid beta xoidation(C14:1-->C12:1)x | coenzyme A(4-) + H2O + NAD(1-) + dioxygen + 5-tetradecenoylcoa -> acetyl-CoA(4-) + cis-dodec-3-enoyl-CoA(4-) + hydrogen peroxide + H+ + NADH(2-) | peroxisome | - | HGNC:119 and HGNC:3247 and HGNC:5213 and HGNC:82 | -
isomerization(C12:1)x | cis-dodec-3-enoyl-CoA(4-) -> trans-dodec-2-enoyl-CoA(4-) | peroxisome | - | HGNC:14601 or HGNC:3247 | -
fatty acid beta xoidation(C16:1-->C14:1)x | coenzyme A(4-) + H2O + 7-hexadecenoylcoa + NAD(1-) + dioxygen -> acetyl-CoA(4-) + hydrogen peroxide + H+ + NADH(2-) + 5-tetradecenoylcoa | peroxisome | - | HGNC:119 and HGNC:3247 and HGNC:5213 and HGNC:82 | -
fatty acid beta xoidation(C18:1-->C16:1)x | coenzyme A(4-) + H2O + NAD(1-) + dioxygen + oleoyl-CoA(4-) -> acetyl-CoA(4-) + hydrogen peroxide + H+ + 7-hexadecenoylcoa + NADH(2-) | peroxisome | - | HGNC:119 and HGNC:3247 and HGNC:5213 and HGNC:82 | -
fatty acid beta oxidation(C18:4-->C16:4)x | coenzyme A(4-) + H2O + NAD(1-) + dioxygen + (6Z,9Z,12Z,15Z)-octadecatetraenoyl-CoA(4-) -> 4,7,10,13-hexadecatetraenoylcoa + acetyl-CoA(4-) + hydrogen peroxide + H+ + NADH(2-) | peroxisome | - | HGNC:119 and HGNC:3247 and HGNC:5213 and HGNC:82 | -
fatty acid beta oxidation(C16:4-->C16:5)x | 4,7,10,13-hexadecatetraenoylcoa + dioxygen -> hydrogen peroxide + 2,4,7,10,13-hexadecapentaenoylcoa | peroxisome | - | HGNC:119 | -
fatty acid beta xoidation(C20:1-->C18:1)x | coenzyme A(4-) + 11-eicosenoylcoa + H2O + NAD(1-) + dioxygen -> acetyl-CoA(4-) + hydrogen peroxide + H+ + NADH(2-) + oleoyl-CoA(4-) | peroxisome | - | HGNC:119 and HGNC:3247 and HGNC:5213 and HGNC:82 | -
fatty acid beta oxidation(C22:1-->C20:1)x | coenzyme A(4-) + 13-docosenoylcoa + H2O + NAD(1-) + dioxygen -> acetyl-CoA(4-) + 11-eicosenoylcoa + hydrogen peroxide + H+ + NADH(2-) | peroxisome | - | HGNC:119 and HGNC:3247 and HGNC:5213 and HGNC:82 | -
fatty acid beta oxidation(C24:1-->C22:1)x | coenzyme A(4-) + H2O + NAD(1-) + (15Z)-tetracosenoyl-CoA(4-) + dioxygen -> acetyl-CoA(4-) + 13-docosenoylcoa + hydrogen peroxide + H+ + NADH(2-) | peroxisome | - | (HGNC:10606 and HGNC:119 and HGNC:5213) or (HGNC:119 and HGNC:5213 and HGNC:82) | -
Fatty acid beta oxidation(C24-->C22)x | coenzyme A(4-) + H2O + NAD(1-) + dioxygen + tetracosanoyl-CoA(4-) -> acetyl-CoA(4-) + behenoyl-CoA(4-) + hydrogen peroxide + H+ + NADH(2-) | peroxisome | - | HGNC:119 and HGNC:3247 and HGNC:5213 and HGNC:82 | -
Beta oxidation of long chain fatty acid | coenzyme A(4-) + behenoyl-CoA(4-) + H2O + NAD(1-) + dioxygen -> acetyl-CoA(4-) + icosanoyl-CoA + hydrogen peroxide + H+ + NADH(2-) | peroxisome | - | (HGNC:10606 and HGNC:119 and (HGNC:3247 or HGNC:5213)) or (HGNC:119 and (HGNC:3247 or HGNC:5213) and HGNC:82) | -
production of sebacoyl carnitine | (R)-carnitine + sebacoylcoa <-> sebacoyl carnitine + coenzyme A(4-) | peroxisome | - | HGNC:2366 | -
Beta oxidation of long chain fatty acid | coenzyme A(4-) + lauroyl-CoA(4-) + H2O + NAD(1-) + dioxygen -> acetyl-CoA(4-) + decanoyl-CoA(4-) + hydrogen peroxide + H+ + NADH(2-) | peroxisome | - | (HGNC:10606 and HGNC:119 and (HGNC:3247 or HGNC:5213)) or (HGNC:119 and (HGNC:3247 or HGNC:5213) and HGNC:82) | -
Beta oxidation of long chain fatty acid | coenzyme A(4-) + H2O + NAD(1-) + dioxygen + myristoyl-CoA(4-) -> acetyl-CoA(4-) + lauroyl-CoA(4-) + hydrogen peroxide + H+ + NADH(2-) | peroxisome | - | (HGNC:10606 and HGNC:119 and (HGNC:3247 or HGNC:5213)) or (HGNC:119 and (HGNC:3247 or HGNC:5213) and HGNC:82) | -
Beta oxidation of long chain fatty acid | coenzyme A(4-) + H2O + NAD(1-) + dioxygen + palmitoyl-CoA(4-) -> acetyl-CoA(4-) + hydrogen peroxide + H+ + NADH(2-) + myristoyl-CoA(4-) | peroxisome | - | (HGNC:10606 and HGNC:119 and (HGNC:3247 or HGNC:5213)) or (HGNC:119 and (HGNC:3247 or HGNC:5213) and HGNC:82) | -
EC:1.3.3.6 | dioxygen + myristoyl-CoA(4-) -> hydrogen peroxide + trans-tetradec-2-enoyl-CoA(4-) | peroxisome | - | HGNC:119 or HGNC:121 | -
(S)-3-Hydroxytetradecanoyl-CoA hydro-lyase Fatty acid elongation in mitochondria / Fatty acid metabolism EC:4.2.1.17 | H2O + trans-tetradec-2-enoyl-CoA(4-) -> (S)-3-hydroxytetradecanoyl-CoA(4-) | peroxisome | - | HGNC:3151 and HGNC:3247 and HGNC:4801 | -
Beta oxidation of fatty acid | coenzyme A(4-) + H2O + NAD(1-) + dioxygen + (6Z,9Z,12Z,15Z)-octadecatetraenoyl-CoA(4-) -> acetyl-CoA(4-) + C16:4 fatty acyl-coa, derived from C18:4 + hydrogen peroxide + H+ + NADH(2-) | peroxisome | - | (HGNC:10606 and HGNC:119 and (HGNC:3247 or HGNC:5213)) or (HGNC:119 and (HGNC:3247 or HGNC:5213) and HGNC:82) | -
Beta oxidation of fatty acid | C18:5 fatty acyl-coa, derived from C20:5 + coenzyme A(4-) + H2O + NAD(1-) -> acetyl-CoA(4-) + C16:4 fatty acyl-coa, derived from C18:4 + H+ + NADH(2-) | peroxisome | - | (HGNC:10606 and (HGNC:3247 or HGNC:5213)) or ((HGNC:3247 or HGNC:5213) and HGNC:82) | -
Beta oxidation of long chain fatty acid | (11Z)-eicosenoyl-CoA(4-) + coenzyme A(4-) + H2O + NAD(1-) + dioxygen -> acetyl-CoA(4-) + hydrogen peroxide + H+ + NADH(2-) + oleoyl-CoA(4-) | peroxisome | - | (HGNC:10606 and HGNC:119 and (HGNC:3247 or HGNC:5213)) or (HGNC:119 and (HGNC:3247 or HGNC:5213) and HGNC:82) | -
Beta oxidation of long chain fatty acid | erucoyl-CoA(4-) + coenzyme A(4-) + H2O + NAD(1-) + dioxygen -> acetyl-CoA(4-) + (11Z)-eicosenoyl-CoA(4-) + hydrogen peroxide + H+ + NADH(2-) | peroxisome | - | (HGNC:10606 and HGNC:119 and (HGNC:3247 or HGNC:5213)) or (HGNC:119 and (HGNC:3247 or HGNC:5213) and HGNC:82) | -
Beta oxidation of long chain fatty acid | coenzyme A(4-) + H2O + NAD(1-) + (15Z)-tetracosenoyl-CoA(4-) + dioxygen -> acetyl-CoA(4-) + erucoyl-CoA(4-) + hydrogen peroxide + H+ + NADH(2-) | peroxisome | - | (HGNC:10606 and HGNC:119 and (HGNC:3247 or HGNC:5213)) or (HGNC:119 and (HGNC:3247 or HGNC:5213) and HGNC:82) | -
fatty acid beta oxidation(C16:2-->C16:2OH)m | FAD + H2O + trans7,10-hexadecadienoylcoa -> 3-hydroxy trans7,10-hexadecadienoylcoa + FADH2(2-) | mitochondrion | - | HGNC:4801 and HGNC:92 | -
transport of 3-hydroxy trans7,10-hexadecadienoylcoa from mitochondria into cytosol | 3-hydroxy trans7,10-hexadecadienoylcoa [mitochondrion] <-> 3-hydroxy trans7,10-hexadecadienoylcoa [cytoplasm] | several | - | HGNC:2690 | -
fatty acid beta oxidation trans(C16:2-->C14:2)m | coenzyme A(4-) + FAD + H2O + NAD(1-) + trans7,10-hexadecadienoylcoa -> acetyl-CoA(4-) + FADH2(2-) + H+ + NADH(2-) + (3E,5Z)-tetradecadienoyl-CoA(4-) | mitochondrion | - | HGNC:4801 and HGNC:4803 and HGNC:92 | -
fatty acid beta oxidation trans(C18:2-->C16:2)m | coenzyme A(4-) + FAD + H2O + linoelaidyl coenzyme A + NAD(1-) -> acetyl-CoA(4-) + FADH2(2-) + H+ + NADH(2-) + trans7,10-hexadecadienoylcoa | mitochondrion | - | HGNC:4801 and HGNC:4803 and HGNC:92 | -
Beta oxidation of fatty acid | C10:1 fatty acyl-coa, derived from C18:2 + coenzyme A(4-) + FAD + H2O + NAD(1-) + NADPH(4-) -> acetyl-CoA(4-) + FADH2(2-) + NADH(2-) + NADP(3-) + octanoyl-CoA(4-) | mitochondrion | - | (HGNC:14601 and HGNC:2753 and HGNC:4801 and HGNC:4803 and HGNC:88) or (HGNC:14601 and HGNC:2753 and HGNC:4801 and HGNC:4803 and HGNC:89) or (HGNC:14601 and HGNC:2753 and HGNC:4801 and HGNC:4803 and HGNC:92) or (HGNC:2703 and HGNC:2753 and HGNC:4801 and HGNC:4803 and HGNC:88) or (HGNC:2703 and HGNC:2753 and HGNC:4801 and HGNC:4803 and HGNC:89) or (HGNC:2703 and HGNC:2753 and HGNC:4801 and HGNC:4803 and HGNC:92) | -
Beta oxidation of long chain fatty acid (odd chain) | undecanoyl-CoA(4-) + coenzyme A(4-) + FAD + H2O + NAD(1-) -> acetyl-CoA(4-) + nonanoyl-CoA(4-) + FADH2(2-) + H+ + NADH(2-) | mitochondrion | - | (HGNC:4801 and HGNC:4803 and HGNC:88) or (HGNC:4801 and HGNC:4803 and HGNC:89) or (HGNC:4801 and HGNC:4803 and HGNC:92) | -
Beta oxidation of long chain fatty acid (odd chain) | nonanoyl-CoA(4-) + coenzyme A(4-) + FAD + H2O + NAD(1-) -> acetyl-CoA(4-) + heptanoyl-CoA(4-) + FADH2(2-) + H+ + NADH(2-) | mitochondrion | - | (HGNC:4801 and HGNC:4803 and HGNC:88) or (HGNC:4801 and HGNC:4803 and HGNC:89) or (HGNC:4801 and HGNC:4803 and HGNC:92) | -
Beta oxidation of long chain fatty acid (odd chain) | heptanoyl-CoA(4-) + coenzyme A(4-) + FAD + H2O + NAD(1-) -> acetyl-CoA(4-) + pentanoyl-CoA(4-) + FADH2(2-) + H+ + NADH(2-) | mitochondrion | - | (HGNC:4801 and HGNC:4803 and HGNC:88) or (HGNC:4801 and HGNC:4803 and HGNC:89) or (HGNC:4801 and HGNC:4803 and HGNC:90) or (HGNC:4801 and HGNC:4803 and HGNC:91) | -
Beta oxidation of long chain fatty acid (odd chain) | pentanoyl-CoA(4-) + coenzyme A(4-) + FAD + H2O + NAD(1-) -> acetyl-CoA(4-) + FADH2(2-) + H+ + NADH(2-) + propionyl-CoA(4-) | mitochondrion | - | (HGNC:4801 and HGNC:4803 and HGNC:88) or (HGNC:4801 and HGNC:4803 and HGNC:89) or (HGNC:4801 and HGNC:4803 and HGNC:90) or (HGNC:4801 and HGNC:4803 and HGNC:91) | -
Beta oxidation fatty acid | C12:1 fatty acyl-coa, derived from C18:1 + coenzyme A(4-) + H2O + NAD(1-) -> acetyl-CoA(4-) + decanoyl-CoA(4-) + H+ + NADH(2-) | mitochondrion | - | (HGNC:14601 and HGNC:4801 and HGNC:4803) or (HGNC:2703 and HGNC:4801 and HGNC:4803) | -
Beta oxidation of fatty acid | C12:2 fatty acyl-coa, derived from C18:2 + coenzyme A(4-) + H2O + NAD(1-) -> acetyl-CoA(4-) + C10:1 fatty acyl-coa, derived from C18:2 + H+ + NADH(2-) | mitochondrion | - | (HGNC:14601 and HGNC:4801 and HGNC:4803) or (HGNC:2703 and HGNC:4801 and HGNC:4803) | -
Beta oxidation of long chain fatty acid (odd chain) | tridecanoyl-CoA(4-) + coenzyme A(4-) + FAD + H2O + NAD(1-) -> acetyl-CoA(4-) + undecanoyl-CoA(4-) + FADH2(2-) + H+ + NADH(2-) | mitochondrion | - | (HGNC:21497 and HGNC:4801 and HGNC:4803) or (HGNC:4801 and HGNC:4803 and HGNC:88) or (HGNC:4801 and HGNC:4803 and HGNC:89) or (HGNC:4801 and HGNC:4803 and HGNC:92) | -
Beta oxidation fatty acid | C14:1 fatty acyl-coa, derived from C18:1 + coenzyme A(4-) + FAD + H2O + NAD(1-) -> acetyl-CoA(4-) + C12:1 fatty acyl-coa, derived from C18:1 + FADH2(2-) + H+ + NADH(2-) | mitochondrion | - | (HGNC:21497 and HGNC:4801 and HGNC:4803) or (HGNC:4801 and HGNC:4803 and HGNC:88) or (HGNC:4801 and HGNC:4803 and HGNC:89) or (HGNC:4801 and HGNC:4803 and HGNC:92) | -
Beta oxidation of fatty acid | C14:2 fatty acyl-coa, derived from C18:2 + coenzyme A(4-) + FAD + H2O + NAD(1-) -> acetyl-CoA(4-) + C12:2 fatty acyl-coa, derived from C18:2 + FADH2(2-) + H+ + NADH(2-) | mitochondrion | - | (HGNC:21497 and HGNC:4801 and HGNC:4803) or (HGNC:4801 and HGNC:4803 and HGNC:88) or (HGNC:4801 and HGNC:4803 and HGNC:89) or (HGNC:4801 and HGNC:4803 and HGNC:92) | -
Beta oxidation of long chain fatty acid (odd chain) | coenzyme A(4-) + FAD + H2O + NAD(1-) + pentadecanoyl Coenzyme A -> acetyl-CoA(4-) + tridecanoyl-CoA(4-) + FADH2(2-) + H+ + NADH(2-) | mitochondrion | - | (HGNC:21497 and HGNC:4801 and HGNC:4803) or (HGNC:4801 and HGNC:4803 and HGNC:88) or (HGNC:4801 and HGNC:4803 and HGNC:89) or (HGNC:4801 and HGNC:4803 and HGNC:92) | -
Beta oxidation fatty acid | C16:1 fatty acyl-coa, derived from C18:1 + coenzyme A(4-) + FAD + H2O + NAD(1-) -> acetyl-CoA(4-) + C14:1 fatty acyl-coa, derived from C18:1 + FADH2(2-) + H+ + NADH(2-) | mitochondrion | - | (HGNC:21497 and HGNC:4801 and HGNC:4803) or (HGNC:4801 and HGNC:4803 and HGNC:88) or (HGNC:4801 and HGNC:4803 and HGNC:89) or (HGNC:4801 and HGNC:4803 and HGNC:92) | -
Beta oxidation of fatty acid | C16:2 fatty acyl-coa, derived from C18:2 + coenzyme A(4-) + FAD + H2O + NAD(1-) -> acetyl-CoA(4-) + C14:2 fatty acyl-coa, derived from C18:2 + FADH2(2-) + H+ + NADH(2-) | mitochondrion | - | (HGNC:21497 and HGNC:4801 and HGNC:4803) or (HGNC:4801 and HGNC:4803 and HGNC:88) or (HGNC:4801 and HGNC:4803 and HGNC:89) or (HGNC:4801 and HGNC:4803 and HGNC:92) | -
Beta oxidation of fatty acid | C16:2 fatty acyl-coa, derived from C18:2 + coenzyme A(4-) + FAD + H2O + NAD(1-) -> acetyl-CoA(4-) + C14:2 fatty acyl-coa, derived from C18:3 + FADH2(2-) + H+ + NADH(2-) | mitochondrion | - | (HGNC:21497 and HGNC:4801 and HGNC:4803) or (HGNC:4801 and HGNC:4803 and HGNC:88) or (HGNC:4801 and HGNC:4803 and HGNC:89) or (HGNC:4801 and HGNC:4803 and HGNC:92) | -
Beta oxidation of fatty acid | C16:3 fatty acyl-coa, derived from C18:3 + coenzyme A(4-) + FAD + H2O + NAD(1-) -> acetyl-CoA(4-) + C14:3 fatty acyl-coa, derived from C18:3 + FADH2(2-) + H+ + NADH(2-) | mitochondrion | - | (HGNC:21497 and HGNC:4801 and HGNC:4803) or (HGNC:4801 and HGNC:4803 and HGNC:88) or (HGNC:4801 and HGNC:4803 and HGNC:89) or (HGNC:4801 and HGNC:4803 and HGNC:92) | -
Beta oxidation of long chain fatty acid (odd chain) | coenzyme A(4-) + FAD + H2O + heptadecanoyl coa + NAD(1-) -> acetyl-CoA(4-) + FADH2(2-) + H+ + NADH(2-) + pentadecanoyl Coenzyme A | mitochondrion | - | (HGNC:21497 and HGNC:4801 and HGNC:4803) or (HGNC:4801 and HGNC:4803 and HGNC:88) or (HGNC:4801 and HGNC:4803 and HGNC:89) or (HGNC:4801 and HGNC:4803 and HGNC:92) | -
Beta oxidation fatty acid | coenzyme A(4-) + FAD + H2O + NAD(1-) + trans-2-octadecenoyl-CoA -> acetyl-CoA(4-) + C16:1 fatty acyl-coa, derived from C18:1 + FADH2(2-) + H+ + NADH(2-) | mitochondrion | - | (HGNC:21497 and HGNC:4801 and HGNC:4803) or (HGNC:4801 and HGNC:4803 and HGNC:88) or (HGNC:4801 and HGNC:4803 and HGNC:89) or (HGNC:4801 and HGNC:4803 and HGNC:92) | -
Beta oxidation of fatty acid | coenzyme A(4-) + FAD + H2O + linoelaidyl coenzyme A + NAD(1-) -> acetyl-CoA(4-) + C16:2 fatty acyl-coa, derived from C18:2 + FADH2(2-) + H+ + NADH(2-) | mitochondrion | - | (HGNC:21497 and HGNC:4801 and HGNC:4803) or (HGNC:4801 and HGNC:4803 and HGNC:88) or (HGNC:4801 and HGNC:4803 and HGNC:89) or (HGNC:4801 and HGNC:4803 and HGNC:92) | -
Beta oxidation of fatty acid | coenzyme A(4-) + FAD + H2O + linoleoyl-CoA + NAD(1-) -> acetyl-CoA(4-) + C16:2 fatty acyl-coa, derived from C18:2 + FADH2(2-) + H+ + NADH(2-) | mitochondrion | - | (HGNC:21497 and HGNC:4801 and HGNC:4803) or (HGNC:4801 and HGNC:4803 and HGNC:88) or (HGNC:4801 and HGNC:4803 and HGNC:89) or (HGNC:4801 and HGNC:4803 and HGNC:92) | -
Beta oxidation of fatty acid | coenzyme A(4-) + FAD + H2O + alpha-linolenoyl-CoA + NAD(1-) -> acetyl-CoA(4-) + C16:3 fatty acyl-coa, derived from C18:3 + FADH2(2-) + H+ + NADH(2-) | mitochondrion | - | (HGNC:21497 and HGNC:4801 and HGNC:4803) or (HGNC:4801 and HGNC:4803 and HGNC:88) or (HGNC:4801 and HGNC:4803 and HGNC:89) or (HGNC:4801 and HGNC:4803 and HGNC:92) | -
Beta oxidation of long chain fatty acid | coenzyme A(4-) + docosa-4,7,10,13,16-pentaenoyl coenzyme A + FAD + H2O + NAD(1-) + NADPH(4-) -> acetyl-CoA(4-) + arachidonoyl-CoA(4-) + FADH2(2-) + NADH(2-) + NADP(3-) | mitochondrion | - | (HGNC:14601 and HGNC:21497 and HGNC:2753 and HGNC:4801 and HGNC:4803) or (HGNC:14601 and HGNC:2753 and HGNC:30211 and HGNC:4801 and HGNC:4803) or (HGNC:14601 and HGNC:2753 and HGNC:4801 and HGNC:4803 and HGNC:88) or (HGNC:14601 and HGNC:2753 and HGNC:4801 and HGNC:4803 and HGNC:92) or (HGNC:21497 and HGNC:2703 and HGNC:2753 and HGNC:4801 and HGNC:4803) or (HGNC:2703 and HGNC:2753 and HGNC:30211 and HGNC:4801 and HGNC:4803) or (HGNC:2703 and HGNC:2753 and HGNC:4801 and HGNC:4803 and HGNC:88) or (HGNC:2703 and HGNC:2753 and HGNC:4801 and HGNC:4803 and HGNC:92) | -